One subsystem of filtered-Reactions.tbl (DriesClose/Validation-PaRMMoSaHN), a genome-scale metabolic model of an organism or community that the file does not name: 42 reactions and 14 genes.

1. ATP:D-glucose 6-phosphotransferase, EC 2.7.1.1, 2.7.1.2
   D-Glucose + ATP → H+ + ADP + D-glucose-6-phosphate  (cytosol)
   Genes: KDHFCO_11945

2. D-glucose-6-phosphate aldose-ketose-isomerase, EC 5.3.1.9
   D-glucose-6-phosphate ⇌ D-fructose-6-phosphate  (cytosol)
   Genes: KDHFCO_12730

3. ATP:D-fructose-6-phosphate 1-phosphotransferase, EC 2.7.1.11
   ATP + D-fructose-6-phosphate → H+ + ADP + D-fructose-1,6-bisphosphate  (cytosol)
   Genes: KDHFCO_05860

4. D-fructose-1,6-bisphosphate D-glyceraldehyde-3-phosphate-lyase (glycerone-phosphate-forming), EC 4.1.2.13, 4.1.2.7
   D-fructose-1,6-bisphosphate ⇌ Glycerone-phosphate + Glyceraldehyde3-phosphate  (cytosol)
   Genes: KDHFCO_11230

5. D-glyceraldehyde-3-phosphate aldose-ketose-isomerase, EC 5.3.1.1
   Glyceraldehyde3-phosphate ⇌ Glycerone-phosphate  (cytosol)
   Genes: KDHFCO_07435

6. Sedoheptulose 1,7-bisphosphate D-glyceraldehyde-3-phosphate-lyase, EC 4.1.2.13, 4.1.2.7
   Sedoheptulose 1,7-bisphosphate ⇌ Glycerone-phosphate + D-Erythrose4-phosphate  (cytosol)
   Genes: KDHFCO_11230

7. D-Fructose 1-phosphate D-glyceraldehyde-3-phosphate-lyase, EC 4.1.2.13, 4.1.2.7
   D-fructose-1-phosphate ⇌ Glycerone-phosphate + D-Glyceraldehyde  (cytosol)
   Genes: KDHFCO_11230

8. beta-D-fructose-1,6-bisphosphate D-glyceraldehyde-3-phosphate-lyase (glycerone-phosphate-forming), EC 4.1.2.13, 4.1.2.7
   1,6-di-O-phosphonato-beta-D-fructofuranose ⇌ Glycerone-phosphate + Glyceraldehyde3-phosphate  (cytosol)
   Genes: KDHFCO_11230

9. D-Glyceraldehyde-3-phosphate:NAD+ oxidoreductase(phosphorylating), EC 1.2.1.12
   Phosphate + NAD + Glyceraldehyde3-phosphate ⇌ H+ + NADH + 1,3-Bisphospho-D-glycerate  (cytosol)
   Genes: KDHFCO_02840 or KDHFCO_13210

10. ATP:3-phospho-D-glycerate 1-phosphotransferase, EC 2.7.2.3
   ATP + 3-Phosphoglycerate ⇌ ADP + 1,3-Bisphospho-D-glycerate  (cytosol)
   Genes: KDHFCO_01325

11. CTP:D-fructose-6-phosphate 1-phosphotransferase, EC 2.7.1.11
   CTP + D-fructose-6-phosphate → H+ + CDP + D-fructose-1,6-bisphosphate  (cytosol)
   Genes: KDHFCO_05860

12. CTP:pyruvate 2-O-phosphotransferase, EC 2.7.1.40
   H+ + Phosphoenolpyruvate + CDP → Pyruvate + CTP  (cytosol)
   Genes: KDHFCO_05865

13. CTP:Sedoheptulose 7-phosphate 1-phosphotransferase, EC 2.7.1.11
   CTP + Sedoheptulose7-phosphate → H+ + CDP + Sedoheptulose 1,7-bisphosphate  (cytosol)
   Genes: KDHFCO_05860

14. CTP:D-Tagatose 6-phosphate 1-phosphotransferase, EC 2.7.1.11
   CTP + D-Tagatose 6-phosphate → H+ + CDP + D-Tagatose 1,6-biphosphate  (cytosol)
   Genes: KDHFCO_05860

15. CTP:D-fructose-6-phosphate 1-phosphotransferase, EC 2.7.1.11
   CTP + 6-O-phosphonato-beta-D-fructofuranose → H+ + CDP + 1,6-di-O-phosphonato-beta-D-fructofuranose  (cytosol)
   Genes: KDHFCO_05860

16. UTP:D-fructose-6-phosphate 1-phosphotransferase, EC 2.7.1.11
   UTP + D-fructose-6-phosphate → H+ + UDP + D-fructose-1,6-bisphosphate  (cytosol)
   Genes: KDHFCO_05860

17. ITP:D-fructose-6-phosphate 1-phosphotransferase, EC 2.7.1.11
   ITP + D-fructose-6-phosphate → H+ + IDP + D-fructose-1,6-bisphosphate  (cytosol)
   Genes: KDHFCO_05860

18. ITP:pyruvate 2-O-phosphotransferase, EC 2.7.1.40
   H+ + Phosphoenolpyruvate + IDP → Pyruvate + ITP  (cytosol)
   Genes: KDHFCO_05865

19. ITP:Sedoheptulose 7-phosphate 1-phosphotransferase, EC 2.7.1.11
   ITP + Sedoheptulose7-phosphate → H+ + IDP + Sedoheptulose 1,7-bisphosphate  (cytosol)
   Genes: KDHFCO_05860

20. ITP:D-Tagatose 6-phosphate 1-phosphotransferase, EC 2.7.1.11
   ITP + D-Tagatose 6-phosphate → H+ + IDP + D-Tagatose 1,6-biphosphate  (cytosol)
   Genes: KDHFCO_05860

21. ITP:D-fructose-6-phosphate 1-phosphotransferase, EC 2.7.1.11
   ITP + 6-O-phosphonato-beta-D-fructofuranose → H+ + IDP + 1,6-di-O-phosphonato-beta-D-fructofuranose  (cytosol)
   Genes: KDHFCO_05860

22. beta-D-Glucose 6-phosphate ketol-isomerase, EC 5.3.1.9
   beta-D-Glucose 6-phosphate ⇌ D-fructose-6-phosphate  (cytosol)
   Genes: KDHFCO_12730

23. alpha-D-Glucose 6-phosphate ketol-isomerase, EC 5.3.1.9
   D-glucose-6-phosphate ⇌ beta-D-Glucose 6-phosphate  (cytosol)
   Genes: KDHFCO_12730

24. 2-phospho-D-glycerate hydro-lyase (phosphoenolpyruvate-forming), EC 4.2.1.11
   2-Phospho-D-glycerate ⇌ H2O + Phosphoenolpyruvate  (cytosol)
   Genes: KDHFCO_01500 or KDHFCO_01505 or KDHFCO_03280

25. ATP:pyruvate 2-O-phosphotransferase, EC 2.7.1.40
   H+ + ADP + Phosphoenolpyruvate → Pyruvate + ATP  (cytosol)
   Genes: KDHFCO_05865

26. GTP:pyruvate 2-O-phosphotransferase, EC 2.7.1.40
   H+ + Phosphoenolpyruvate + GDP → Pyruvate + GTP  (cytosol)
   Genes: KDHFCO_05865

27. UTP:pyruvate 2-O-phosphotransferase, EC 2.7.1.40
   H+ + UDP + Phosphoenolpyruvate → Pyruvate + UTP  (cytosol)
   Genes: KDHFCO_05865

28. UTP:Sedoheptulose 7-phosphate 1-phosphotransferase, EC 2.7.1.11
   UTP + Sedoheptulose7-phosphate → H+ + UDP + Sedoheptulose 1,7-bisphosphate  (cytosol)
   Genes: KDHFCO_05860

29. UTP:D-Tagatose 6-phosphate 1-phosphotransferase, EC 2.7.1.11
   UTP + D-Tagatose 6-phosphate → H+ + UDP + D-Tagatose 1,6-biphosphate  (cytosol)
   Genes: KDHFCO_05860

30. UTP:D-fructose-6-phosphate 1-phosphotransferase, EC 2.7.1.11
   UTP + 6-O-phosphonato-beta-D-fructofuranose → H+ + UDP + 1,6-di-O-phosphonato-beta-D-fructofuranose  (cytosol)
   Genes: KDHFCO_05860

31. dATP:pyruvate 2-O-phosphotransferase, EC 2.7.1.40
   H+ + Phosphoenolpyruvate + dADP → Pyruvate + dATP  (cytosol)
   Genes: KDHFCO_05865

32. dGTP:pyruvate 2-O-phosphotransferase, EC 2.7.1.40
   H+ + Phosphoenolpyruvate + dGDP → Pyruvate + dGTP  (cytosol)
   Genes: KDHFCO_05865

33. NTP:pyruvate O2-phosphotransferase, EC 2.7.1.40
   H+ + Phosphoenolpyruvate + NDP → Pyruvate + NTP  (cytosol)
   Genes: KDHFCO_05865

34. 2,3-bisphospho-D-glycerate 2-phosphohydrolase, EC 5.4.2.11, 3.1.3.13
   H2O + DPG → Phosphate + 2 H+ + 3-Phosphoglycerate  (cytosol)
   Genes: KDHFCO_01880

35. 2-Phospho-D-glycerate 2,3-phosphomutase, EC 5.4.2.11, 3.1.3.13
   2-Phospho-D-glycerate ⇌ 3-Phosphoglycerate  (cytosol)
   Genes: KDHFCO_01880

36. ATP:beta-D-glucose 6-phosphotransferase, EC 2.7.1.1, 2.7.1.2
   beta-D-Glucose + ATP → H+ + ADP + beta-D-Glucose 6-phosphate  (cytosol)
   Genes: KDHFCO_11945

37. ATP:Sedoheptulose 7-phosphate 1-phosphotransferase, EC 2.7.1.11
   ATP + Sedoheptulose7-phosphate → H+ + ADP + Sedoheptulose 1,7-bisphosphate  (cytosol)
   Genes: KDHFCO_05860

38. ATP:D-tagatose-6-phosphate 1-phosphotransferase, EC 2.7.1.11
   ATP + D-Tagatose 6-phosphate → H+ + ADP + D-Tagatose 1,6-biphosphate  (cytosol)
   Genes: KDHFCO_05860 or KDHFCO_08145

39. 3-Phospho-D-erythronate hydro-lyase, EC 4.2.1.11
   3-Phospho-D-erythronate ⇌ H2O + Phosphoenol-4-deoxy-3-tetrulosonate  (cytosol)
   Genes: KDHFCO_01500 or KDHFCO_01505 or KDHFCO_03280

40. ATP:alpha-D-glucose 6-phosphotransferase, EC 2.7.1.1, 2.7.1.2
   ATP + ALPHA-D-GLUCOSE → H+ + ADP + 6-O-phosphonato-alpha-D-glucopyranose  (cytosol)
   Genes: KDHFCO_11945

41. alpha-D-Glucose 6-phosphate ketol-isomerase, EC 5.3.1.9
   6-O-phosphonato-alpha-D-glucopyranose ⇌ 6-O-phosphonato-beta-D-fructofuranose  (cytosol)
   Genes: KDHFCO_12730

42. ATP:D-fructose-6-phosphate 1-phosphotransferase, EC 2.7.1.11
   ATP + 6-O-phosphonato-beta-D-fructofuranose → H+ + ADP + 1,6-di-O-phosphonato-beta-D-fructofuranose  (cytosol)
   Genes: KDHFCO_05860

Genes: KDHFCO_05865, KDHFCO_11945, KDHFCO_01500, KDHFCO_01505, KDHFCO_03280, KDHFCO_05860, KDHFCO_12730, KDHFCO_07435, KDHFCO_02840, KDHFCO_13210, KDHFCO_11230, KDHFCO_01325, KDHFCO_01880, KDHFCO_08145

Subsystem: glycolysis III (from glucose)